One subsystem of bsubtilis (hollowjellyfish0405/GEM-Analysis-gapseq-AlphaGEM-Zebrafish), a genome-scale metabolic model of an organism or community that the file does not name: 10 reactions and 11 genes.

1. (S)-malate:NAD+ oxidoreductase (decarboxylating), EC 1.1.1.38
   NAD + L-Malate -> CO2 + Pyruvate + NADH  (cytosol)
   Genes: sp_O34389_O34389 or sp_P45868_P45868

2. (S)-malate:NAD+ oxidoreductase, EC 1.1.1.37
   NAD + L-Malate <-> H+ + NADH + Oxaloacetate  (cytosol)
   Genes: sp_P49814_P49814

3. oxaloacetate carboxy-lyase (pyruvate-forming), EC 1.1.1.40
   H+ + Oxaloacetate -> CO2 + Pyruvate  (cytosol)
   Genes: sp_Q9KWU4_Q9KWU4 or sp_O34389_O34389 or sp_O34962_O34962 or sp_P45868_P45868 or sp_P54572_P54572

4. L-Aspartate:2-oxoglutarate aminotransferase, EC 2.6.1.1
   2-Oxoglutarate + L-Aspartate <-> L-Glutamate + Oxaloacetate  (cytosol)
   Genes: sp_P16524_P16524 or sp_P53001_P53001 or sp_Q795M6_Q795M6

5. L-Phenylalanine:2-oxoglutarate aminotransferase, EC 2.6.1.57
   2-Oxoglutarate + L-Phenylalanine <-> L-Glutamate + Phenylpyruvate  (cytosol)
   Genes: sp_O31665_O31665 or sp_P16524_P16524 or sp_P39643_P39643 or sp_P53001_P53001 or sp_Q795M6_Q795M6

6. L-Tyrosine:2-oxoglutarate aminotransferase, EC 2.6.1.57
   2-Oxoglutarate + L-Tyrosine <-> L-Glutamate + p-hydroxyphenylpyruvate  (cytosol)
   Genes: sp_O31665_O31665 or sp_P16524_P16524 or sp_P39643_P39643 or sp_P53001_P53001 or sp_Q795M6_Q795M6

7. L-Cysteine:2-oxoglutarate aminotransferase, EC 2.6.1.1
   2-Oxoglutarate + L-Cysteine <-> L-Glutamate + Mercaptopyruvate  (cytosol)
   Genes: sp_P16524_P16524 or sp_P53001_P53001 or sp_Q795M6_Q795M6

8. L-Cysteate:2-oxoglutarate aminotransferase, EC 2.6.1.1
   2-Oxoglutarate + L-Cysteate <-> L-Glutamate + 3-Sulfopyruvate  (cytosol)
   Genes: sp_P16524_P16524 or sp_P53001_P53001 or sp_Q795M6_Q795M6

9. 3-Sulfino-L-alanine:2-oxoglutarate aminotransferase, EC 2.6.1.1
   2-Oxoglutarate + 3-Sulfinoalanine <-> L-Glutamate + 3-Sulfinopyruvate  (cytosol)
   Genes: sp_P16524_P16524 or sp_P53001_P53001 or sp_Q795M6_Q795M6

10. L-erythro-4-Hydroxyglutamate:2-oxoglutarate aminotransferase, EC 2.6.1.1
   2-Oxoglutarate + (2S,4R)-2-amino-4-hydroxypentanedioate <-> L-Glutamate + (2R)-2-hydroxy-4-oxopentanedioate  (cytosol)
   Genes: sp_P16524_P16524 or sp_P53001_P53001 or sp_Q795M6_Q795M6

Subsystem: C4 photosynthetic carbon assimilation cycle, NAD-ME type